Cardiolipin Biosynthesis CL(11:0/i-15:0/23:0/23:0) (SMP0262403)

Organism: Mus musculus
Category: Metabolite Pathway / Metabolic

Description:
Cardiolipin (CL) is an important component of the inner mitochondrial membrane where it constitutes about 20% of the total lipid composition. It is essential for the optimal function of numerous enzymes that are involved in mitochondrial energy metabolism (Wikipedia). Cardiolipin biosynthesis occurs mainly in the mitochondria, but there also exists an alternative synthesis route for CDP-diacylglycerol that takes place in the endoplasmic reticulum. This second route may supplement this pathway. All membrane-localized enzymes are coloured dark green in the image. First, dihydroxyacetone phosphate (or glycerone phosphate) from glycolysis is used by the cytosolic enzyme glycerol-3-phosphate dehydrogenase [NAD(+)] to synthesize sn-glycerol 3-phosphate. Second, the mitochondrial outer membrane enzyme glycerol-3-phosphate acyltransferase esterifies an acyl-group to the sn-1 position of sn-glycerol 3-phosphate to form 1-acyl-sn-glycerol 3-phosphate (lysophosphatidic acid or LPA). Third, the enzyme 1-acyl-sn-glycerol-3-phosphate acyltransferase converts LPA into phosphatidic acid (PA or 1,2-diacyl-sn-glycerol 3-phosphate) by esterifying an acyl-group to the sn-2 position of the glycerol backbone. PA is then transferred to the inner mitochondrial membrane to continue cardiolipin synthesis. Fourth, magnesium-dependent phosphatidate cytidylyltransferase catalyzes the conversion of PA into CDP-diacylglycerol. Fifth, CDP-diacylglycerol--glycerol-3-phosphate 3-phosphatidyltransferase synthesizes phosphatidylglycerophosphate (PGP). Sixth, phosphatidylglycerophosphatase and protein-tyrosine phosphatase dephosphorylates PGP to form phosphatidylglycerol (PG). Last, cardiolipin synthase catalyzes the synthesis of cardiolipin by transferring a phosphatidyl group from a second CDP-diacylglycerol to PG. It requires a divalent metal cation cofactor.

References:
PMID 3027100, PMID 3755721, PMID 3015943, PMID 1721057, PMID 16682971, PMID 16141072